65058.66 (emmamglass/PATHGENN): Methane metabolism
Organism: Corynebacterium ulcerans
7 reactions and 8 genes.
The model file names no subsystems; reactions are grouped by the subsystem or pathway that their identifiers have in BiGG, VMH, KEGG or MetaCyc, so a group may be only a fragment of its pathway.
The model names genes by KEGG entries, such as lacs:H4075_16130. These are probably homologs, not this organism's own genes.

1. Coenzyme B:coenzyme M:methanophenazine oxidoreductase, EC 1.8.98.1
   CoM-S-S-CoB + Dihydromethanophenazine ⇌ HTP + Methanophenazine + CoM  (cytosol)
   Genes: lacs:H4075_16130 or mhz:Metho_1043

2. 5,10-methylenetetrahydromethanopterin:glycine hydroxymethyltransferase, EC 2.1.2.-, 2.1.2.1
   H4MPT + L-Serine ⇌ 5,10-Methylenetetrahydromethanopterin + H2O + Glycine  (cytosol)
   Genes: cuc:CULC809_00772

3. rxn07849, EC 1.2.99.5
   Formylmethanofuran + H2O ⇌ Methanofuran + Formate  (cytosol)
   Genes: mhi:Mhar_0798

4. (2S)-Lactyl-2-Diphospho-5'-Guanosine:7,8-Didemethyl-8-Hydroxy-5-Deazariboflavin Lactylphosphotransferase, EC 2.7.8.28
   7,8-didemethyl-8-hydroxy-5-deazariboflavin + lactyl-(2)-diphospho-(5')-guanosine → 10-[(2S,3S,4R)-5-{[(1S)-1-carboxylatoethyl phosphonato]oxy}-2,3,4-trihydroxypentyl]-8-hydroxy- 2,4-dioxo-2H,3H,4H,10H-pyrimido[4,5-b]quinolin-3-ide + H+ + GMP  (cytosol)
   Genes: mars:A8C75_03575

5. Fructose-Bisphosphate Aldolase, Putative, EC 4.1.2.13
   Glycerone-phosphate + Glyceraldehyde3-phosphate ⇌ D-fructose-1,6-bisphosphate  (cytosol)
   Genes: cul:CULC22_02095

6. Fructose-1,6-Bisphosphatase, Putative / D-Fructose-1,6-Bisphosphate 1-Phosphohydrolase, Putative / Fbpase, Putative, EC 3.1.3.11
   D-fructose-1,6-bisphosphate + H2O ⇌ Phosphate + D-fructose-6-phosphate  (cytosol)
   Genes: cuc:CULC809_00782

7. Phosphofructokinase, EC 2.7.1.11
   ATP + D-fructose-6-phosphate ⇌ ADP + H+ + D-fructose-1,6-bisphosphate  (cytosol)
   Genes: cuc:CULC809_00926

Genes: lacs:H4075_16130, mhz:Metho_1043, cuc:CULC809_00782, cuc:CULC809_00926, cuc:CULC809_00772, mhi:Mhar_0798, mars:A8C75_03575, cul:CULC22_02095